A KEGG organism pathway
Organism: Microbacterium sp. 1.5R (Prokaryotes > Bacteria > Actinomycetota > Microbacterium)
Projected from a reference pathway through KEGG orthologs, so not all of it need apply to this organism.

Reaction sequence 1:
1. Acetyl-CoA <=> Acetyl phosphate. Acetyl-CoA + Orthophosphate <=> CoA + Acetyl phosphate (R00230, EC 2.3.1.8). Catalysed by phosphate acetyltransferase: BMW26_12655.
2. Acetyl phosphate <=> Acetate. ATP + Acetate <=> ADP + Acetyl phosphate (R00315, EC 2.7.2.1). Catalysed by acetate kinase: BMW26_12650.

Reaction sequence 2 (genes listed for only part of it):
1. Acetyl-CoA => Pyruvate. Reaction R01196 or R10866. No gene is listed for this step.
2. Pyruvate => Phosphoenolpyruvate. Reaction R00199 or R00206. No gene is listed for this step.
3. Phosphoenolpyruvate => Oxaloacetate. Orthophosphate + Oxaloacetate <=> H2O + Phosphoenolpyruvate + CO2 (R00345, EC 4.1.1.31). Catalysed by phosphoenolpyruvate carboxylase: BMW26_05165.
- Alternative to steps 2-3: Pyruvate => Oxaloacetate. ATP + Pyruvate + HCO3- <=> ADP + Orthophosphate + Oxaloacetate (R00344, EC 6.4.1.1). Catalysed by pyruvate carboxylase: BMW26_10740.
4. Oxaloacetate => (S)-Malate. (S)-Malate + NAD+ <=> Oxaloacetate + NADH + H+ (R00342, EC 1.1.1.37). Catalysed by malate dehydrogenase: BMW26_02480.
5. (S)-Malate <=> Fumarate. (S)-Malate <=> Fumarate + H2O (R01082, EC 4.2.1.2). Catalysed by fumarate hydratase, class II: aspA (BMW26_05345).
6. Fumarate <=> Succinate. Quinone + Succinate <=> Hydroquinone + Fumarate (R02164, EC 1.3.5.1). Catalysed by succinate dehydrogenase flavoprotein subunit: BMW26_03160, BMW26_11550; succinate dehydrogenase iron-sulfur subunit: BMW26_11555; succinate dehydrogenase cytochrome b subunit: BMW26_11540; succinate dehydrogenase membrane anchor subunit: BMW26_11545.
7. Succinate => Succinyl-CoA. ATP + Succinate + CoA <=> ADP + Orthophosphate + Succinyl-CoA (R00405, EC 6.2.1.5). Catalysed by succinyl-CoA synthetase alpha subunit: BMW26_04390; succinyl-CoA synthetase beta subunit: BMW26_04385.
8. Succinyl-CoA => 2-Oxoglutarate. Reaction R01197. No gene is listed for this step.
9. 2-Oxoglutarate => Isocitrate. Isocitrate + NADP+ <=> 2-Oxoglutarate + CO2 + NADPH + H+ (R00267, EC 1.1.1.42). Catalysed by isocitrate dehydrogenase: BMW26_04560.
10. Isocitrate => cis-Aconitate. Isocitrate <=> cis-Aconitate + H2O (R01900, EC 4.2.1.3). Catalysed by aconitate hydratase A / 2-methylisocitrate dehydratase: acnA (BMW26_08990).
11. cis-Aconitate => Citrate. Citrate <=> cis-Aconitate + H2O (R01325, EC 4.2.1.3). Catalysed by aconitate hydratase A / 2-methylisocitrate dehydratase: acnA.
12. Citrate => (3S)-Citryl-CoA. Reaction R01322. No gene is listed for this step.
13. (3S)-Citryl-CoA => Oxaloacetate + Acetyl-CoA. Reaction R00354. No gene is listed for this step.

Further reactions:
- Acetoacetyl-CoA => Acetyl-CoA. 2 Acetyl-CoA <=> CoA + Acetoacetyl-CoA (R00238, EC 2.3.1.9). Catalysed by acetyl-CoA C-acetyltransferase: BMW26_07320, BMW26_14585.
- 10-Formyltetrahydrofolate => 5,10-Methenyltetrahydrofolate. 5,10-Methenyltetrahydrofolate + H2O <=> 10-Formyltetrahydrofolate + H+ (R01655, EC 3.5.4.9). Catalysed by methylenetetrahydrofolate dehydrogenase (NADP+) / methenyltetrahydrofolate cyclohydrolase: BMW26_04635.
- 5,10-Methenyltetrahydrofolate => 5,10-Methylenetetrahydrofolate. 5,10-Methylenetetrahydrofolate + NADP+ <=> 5,10-Methenyltetrahydrofolate + NADPH (R01220, EC 1.5.1.5). Catalysed by methylenetetrahydrofolate dehydrogenase (NADP+) / methenyltetrahydrofolate cyclohydrolase: BMW26_04635.
- Acetate => Acetyl-CoA. ATP + Acetate + CoA <=> AMP + Diphosphate + Acetyl-CoA (R00235, EC 6.2.1.1). Catalysed by acetyl-CoA synthetase: BMW26_10455, BMW26_12550, BMW26_16895.

The pathway described above: Carbon fixation pathways in prokaryotes - Microbacterium sp. 1.5R
KEGG pathway micr00720
Class: Metabolism > Energy metabolism

Modules complete in this genome:
- Phosphate acetyltransferase-acetate kinase pathway, acetyl-CoA => acetate (M00579)
